Cofactor and Prosthetic Group Biosynthesis in an organism or community that the file does not name
Subsystem of E. coli iJR904 (bioasp/meneco-pp), a genome-scale metabolic model of an organism or community that the file does not name. It holds 106 reactions.
The model file names no subsystems; reactions are grouped by the subsystem or pathway that their identifiers have in BiGG, VMH, KEGG or MetaCyc, so a group may be only a fragment of its pathway.

reaction | equation | compartment | EC | gene rule | PMID
4-Hydroxy-L-threonine synthase | H2O + O-Phospho-4-hydroxy-L-threonine => 4-Hydroxy-L-threonine + Phosphate | cytosol | 4.2.3, 4.2.3.1 | - | -
Acyl-carrier protein synthase | Apoprotein + CoA => H+ + ACP + Adenosine 3',5'-bisphosphate | cytosol | 2.7.8.7 | - | -
4-amino-4-deoxychorismate synthase | Chorismate + gln-L => glu-L + 4-amino-4-deoxychorismate | cytosol | 2.6.1.85 | - | -
Dihydrofolate synthase | ATP C10H12N5O13P3 + Dihydropteroate + glu-L => ADP C10H12N5O10P2 + 7,8-Dihydrofolate + Phosphate | cytosol | 6.3.2.12, 6.3.2.17 | - | -
Gamma-glutamylcysteine synthetase | ATP C10H12N5O13P3 + cys-L + glu-L => ADP C10H12N5O10P2 + H+ + Gamma-L-Glutamyl-L-cysteine + Phosphate | cytosol | 6.3.2.2 | - | -
Glutathione synthetase | ATP C10H12N5O13P3 + Gamma-L-Glutamyl-L-cysteine + Glycine => Reduced glutathione + ADP C10H12N5O10P2 + H+ + Phosphate | cytosol | 6.3.2.3 | - | -
Glutamyl-tRNA synthetase | ATP C10H12N5O13P3 + glu-L + TRNA (Glu) => Diphosphate + AMP C10H12N5O7P + L-Glutamyl-tRNA(Glu) | cytosol | 6.1.1, 6.1.1.17, 6.1.1.24 | - | -
Glutamyl-tRNA reductase | L-Glutamyl-tRNA(Glu) + H+ + NADPH => L-Glutamate 1-semialdehyde + NADP+ + TRNA (Glu) | cytosol | 1.2.1.70 | - | -
4-amino-2-methyl-5-phosphomethylpyrimidine synthetase | 5-amino-1-(5-phospho-D-ribosyl)imidazole + H2O => 4 H+ + 4-Amino-2-methyl-5-phosphomethylpyrimidine + 2 Formate | cytosol | - | - | -
Phosphomethylpyrimidine kinase | 4-Amino-2-methyl-5-phosphomethylpyrimidine + ATP C10H12N5O13P3 => ADP C10H12N5O10P2 + 2-Methyl-4-amino-5-hydroxymethylpyrimidine diphosphate | cytosol | 2.7.4.7 | - | -
Thiamine-phosphate diphosphorylase | 2-Methyl-4-amino-5-hydroxymethylpyrimidine diphosphate + 4-Methyl-5-(2-phosphoethyl)-thiazole + H+ => Thiamin monophosphate + Diphosphate | cytosol | 2.5.1.3 | - | -
Aspartate 1-decarboxylase | asp-L + H+ => CO2 + ala-B | cytosol | 4.1.1.11, 4.1.1.15 | - | -
Pantothenate synthase | ala-B + ATP C10H12N5O13P3 + (R)-Pantoate => H+ + Diphosphate + AMP C10H12N5O7P + (R)-Pantothenate | cytosol | 6.3.2.1 | - | -
Pantothenate kinase | ATP C10H12N5O13P3 + (R)-Pantothenate => ADP C10H12N5O10P2 + H+ + D-4'-Phosphopantothenate | cytosol | 2.7.1.33 | - | -
Phosphopantothenate-cysteine ligase | D-4'-Phosphopantothenate + CTP C9H12N3O14P3 + cys-L => H+ + N-((R)-4-Phosphopantothenoyl)-L-cysteine + Diphosphate + CMP C9H12N3O8P | cytosol | 6.3.2.5 | - | -
Phosphopantothenoylcysteine decarboxylase | N-((R)-4-Phosphopantothenoyl)-L-cysteine + H+ => CO2 + Pantetheine 4'-phosphate | cytosol | 4.1.1.36 | - | -
Pantetheine-phosphate adenylyltransferase | ATP C10H12N5O13P3 + H+ + Pantetheine 4'-phosphate => Dephospho-CoA + Diphosphate | cytosol | 2.7.7.3 | - | -
Dephospho-CoA kinase | ATP C10H12N5O13P3 + Dephospho-CoA => ADP C10H12N5O10P2 + H+ + CoA | cytosol | 2.7.1.24 | - | -
L-aspartate oxidase | asp-L + Ubiquinone-8 => Iminoaspartate + Ubiquinol-8 | cytosol | - | - | -
Quinolinate synthase | Dihydroxyacetone phosphate + Iminoaspartate => H+ + 2 H2O + Quinolinate + Phosphate | cytosol | 2.5.1.72 | - | -
Nicotinate-nucleotide diphosphorylase (carboxylating) | 2 H+ + 5-Phospho-alpha-D-ribose 1-diphosphate + Quinolinate => CO2 + Diphosphate + Nicotinate D-ribonucleotide | cytosol | 2.4.2.19 | - | -
L-aspartate oxidase | asp-L + Menaquinone 8 => Menaquinol 8 + Iminoaspartate | cytosol | - | - | -
L-aspartate oxidase | asp-L + O2 => Hydrogen peroxide + Iminoaspartate | cytosol | 1.4.3.16 | - | -
Biotin sulfoxide reductase | D-biotin d-sulfoxide + H+ + NADH => H2O + Biotin + NAD+ | cytosol | - | - | -
Biotin synthase (ala-L producing) | cys-L + Dethiobiotin <=> 2 H+ + ala-L + Biotin | cytosol | - | - | -
8-amino-7-oxononanoate synthase | ala-L + H+ + Pimeloyl-CoA <=> CO2 + CoA + 8-Amino-7-oxononanoate | cytosol | 2.3.1.47 | - | -
Adenosylmethionine-8-amino-7-oxononanoate transaminase | 8-Amino-7-oxononanoate + S-Adenosyl-L-methionine <=> 7,8-Diaminononanoate + S-Adenosyl-4-methylthio-2-oxobutanoate | cytosol | 2.6.1.62 | - | -
Biotin sulfoxide reductase | D-biotin d-sulfoxide + H+ + NADPH => NADP+ + H2O + Biotin | cytosol | 1.-.-.- | - | -
Cobinamide adenyltransferase | ATP C10H12N5O13P3 + Cobinamide + H2O <=> Adenosyl cobinamide + Diphosphate + Phosphate | cytosol | - | - | -
Adenosyl cobinamide kinase | Adenosyl cobinamide + ATP C10H12N5O13P3 => ADP C10H12N5O10P2 + H+ + Adenosyl cobinamide phosphate | cytosol | 2.7.1.156 | - | -
Adenosyl cobinamide phosphate guanyltransferase | Adenosyl cobinamide phosphate + GTP C10H12N5O14P3 + H+ => Adenosine-GDP-cobinamide + Diphosphate | cytosol | 2.7.7.62 | - | -
Adenosylcobalamin 5'-phosphate synthase | Adenosine-GDP-cobinamide + N1-(alpha-D-ribosyl)-5,6-dimethylbenzimidazole => H+ + GMP C10H12N5O8P + Adenosylcobalamin | cytosol | 2.7.8.26 | - | -
Chorismate pyruvate lyase | Chorismate => Pyruvate + 4-Hydroxybenzoate | cytosol | 4.1.3.40 | - | -
Hydroxybenzoate octaprenyltransferase | 4-Hydroxybenzoate + All-trans-Octaprenyl diphosphate => 3-Octaprenyl-4-hydroxybenzoate + Diphosphate | cytosol | 2.5.1.39 | - | -
Octaprenyl-hydroxybenzoate decarboxylase | 3-Octaprenyl-4-hydroxybenzoate + H+ => CO2 + 2-Octaprenylphenol | cytosol | 4.1.1.98 | - | -
2-Octaprenylphenol hydroxylase | 2-Octaprenylphenol + 0.5 O2 => 2-Octaprenyl-6-hydroxyphenol | cytosol | - | - | -
1-deoxy-D-xylulose 5-phosphate synthase | Glyceraldehyde 3-phosphate + H+ + Pyruvate => CO2 + 1-deoxy-D-xylulose 5-phosphate | cytosol | 2.2.1.7 | - | -
1-deoxy-D-xylulose reductoisomerase | 1-deoxy-D-xylulose 5-phosphate + H+ + NADPH => NADP+ + 2-C-methyl-D-erythritol 4-phosphate | cytosol | 1.1.1.267 | - | -
2-C-methyl-D-erythritol 4-phosphate cytidylyltransferase | 2-C-methyl-D-erythritol 4-phosphate + CTP C9H12N3O14P3 + H+ => 4-(cytidine 5'-diphospho)-2-C-methyl-D-erythritol + Diphosphate | cytosol | 2.7.7.60 | - | -
4-(cytidine 5'-diphospho)-2-C-methyl-D-erythritol kinase | 4-(cytidine 5'-diphospho)-2-C-methyl-D-erythritol + ATP C10H12N5O13P3 => ADP C10H12N5O10P2 + H+ + 2-phospho-4-(cytidine 5'-diphospho)-2-C-methyl-D-erythritol | cytosol | 2.7.1.148 | - | -
2-C-methyl-D-erythritol 2,4-cyclodiphosphate synthase | 2-phospho-4-(cytidine 5'-diphospho)-2-C-methyl-D-erythritol => CMP C9H12N3O8P + 2-C-methyl-D-erythritol 2,4-cyclodiphosphate | cytosol | 4.6.1.12 | - | -
Pyridoxine 5'-phosphate synthase | 1-deoxy-D-xylulose 5-phosphate + NAD+ + O-Phospho-4-hydroxy-L-threonine => CO2 + H+ + 2 H2O + Phosphate + Pyridoxine 5'-phosphate + NADH | cytosol | - | - | -
Pyridoxine 5-phosphate phosphatase | H2O + Pyridoxine 5'-phosphate => Pyridoxine + Phosphate | cytosol | 3.1.3.74 | - | -
Pyridoxine kinase | ATP C10H12N5O13P3 + Pyridoxine => ADP C10H12N5O10P2 + H+ + Pyridoxine 5'-phosphate | cytosol | 2.7.1.35 | - | -
Thiazole phosphate synthesis | ATP C10H12N5O13P3 + cys-L + 1-deoxy-D-xylulose 5-phosphate + tyr-L => H+ + 4-Hydroxy-benzyl alcohol + AMP C10H12N5O7P + 4-Methyl-5-(2-phosphoethyl)-thiazole + CO2 + ala-L + H2O + Diphosphate | cytosol | - | - | -
3,4-Dihydroxy-2-butanone-4-phosphate synthase | ru5p-D => H+ + 3,4-dihydroxy-2-butanone 4-phosphate + Formate | cytosol | 4.1.99.12 | - | -
Riboflavin synthase | 4-(1-D-Ribitylamino)-5-aminouracil + 3,4-dihydroxy-2-butanone 4-phosphate => 6,7-Dimethyl-8-(1-D-ribityl)lumazine + 2 H2O + Phosphate | cytosol | 2.5.1.78, 2.5.1.9 | - | -
2,3-dihydro-2,3-dihydroxybenzoate dehydrogenase | 2,3-Dihydro-2,3-dihydroxybenzoate + NAD+ <=> H+ + 2,3-Dihydroxybenzoate + NADH | cytosol | 1.3.1.28 | - | -
2,3-dihydroxybenzoate adenylate synthase | 2,3-Dihydroxybenzoate + ATP C10H12N5O13P3 <=> Diphosphate + (2,3-Dihydroxybenzoyl)adenylate | cytosol | 2.7.7.58 | - | -
Enterochelin synthase | 3 (2,3-Dihydroxybenzoyl)adenylate + 3 L-seryl-AMP => 6 H+ + Enterochelin + 6 AMP C10H12N5O7P | cytosol | - | - | -
Diaminohydroxyphosphoribosylaminopryrimidine deaminase (25drapp) | 2,5-Diamino-6-(ribosylamino)-4-(3H)-pyrimidinone 5'-phosphate + H2O + H+ => 5-Amino-6-(5'-phosphoribosylamino)uracil + Ammonium | cytosol | 3.5.4.26 | - | -
5-amino-6-(5-phosphoribosylamino)uracil reductase | 5-Amino-6-(5'-phosphoribosylamino)uracil + H+ + NADPH => NADP+ + 5-Amino-6-(5'-phosphoribitylamino)uracil | cytosol | 1.1.1.193 | - | -
Pyrimidine phosphatase | 5-Amino-6-(5'-phosphoribitylamino)uracil + H2O => 4-(1-D-Ribitylamino)-5-aminouracil + Phosphate | cytosol | 3.1.3.-, 3.1.3.104 | - | -
1-hydroxy-2-methyl-2-(E)-butenyl 4-diphosphate reductase (dmpp) | 1-hydroxy-2-methyl-2-(E)-butenyl 4-diphosphate + H+ + NADH => Dimethylallyl diphosphate + H2O + NAD+ | cytosol | 1.17.1.2 | - | -
Dimethylallyltranstransferase | Dimethylallyl diphosphate + Isopentenyl diphosphate => Diphosphate + Geranyl diphosphate | cytosol | 2.5.1.1 | - | -
Geranyltranstransferase | Geranyl diphosphate + Isopentenyl diphosphate => Farnesyl diphosphate + Diphosphate | cytosol | 2.5.1.10 | - | -
Heme O synthase | Farnesyl diphosphate + H2O + Protoheme C34H30FeN4O4 => Diphosphate + Heme O C49H56FeN4O5 | cytosol | 2.5.1.- | - | -
Octaprenyl pyrophosphate synthase | Farnesyl diphosphate + 5 Isopentenyl diphosphate => All-trans-Octaprenyl diphosphate + 5 Diphosphate | cytosol | 2.5.1.90 | - | -
Undecaprenyl diphosphate synthase | Farnesyl diphosphate + 8 Isopentenyl diphosphate => Undecaprenyl diphosphate + 8 Diphosphate | cytosol | 2.5.1, 2.5.1.31, 2.5.1. | - | -
Erythrose 4-phosphate dehydrogenase | D-Erythrose 4-phosphate + H2O + NAD+ <=> 2 H+ + 4-Phospho-D-erythronate + NADH | cytosol | 1.2.1.72 | - | -
Erythronate 4-phosphate (4per) dehydrogenase | 4-Phospho-D-erythronate + NAD+ <=> 2-Oxo-3-hydroxy-4-phosphobutanoate + H+ + NADH | cytosol | 1.1.1.290 | - | -
GTP cyclohydrolase I | GTP C10H12N5O14P3 + H2O => 2-Amino-4-hydroxy-6-(erythro-1,2,3-trihydroxypropyl)dihydropteridine triphosphate + Formate | cytosol | 3.5.4.16 | - | -
Dihydroneopterin triphosphate pyrophosphatase | 2-Amino-4-hydroxy-6-(erythro-1,2,3-trihydroxypropyl)dihydropteridine triphosphate + H2O => Dihydroneopterin monophosphate + H+ + Diphosphate | cytosol | 3.6.1.67 | - | -
Dihydroneopterin monophosphate dephosphorylase | Dihydroneopterin monophosphate + H2O => Phosphate + Dihydroneopterin | cytosol | 3.6.1, 3.6.1.- | - | -
Hydroxyethylthiazole kinase | 4-Methyl-5-(2-hydroxyethyl)-thiazole + ATP C10H12N5O13P3 => ADP C10H12N5O10P2 + H+ + 4-Methyl-5-(2-phosphoethyl)-thiazole | cytosol | 2.7.1.50 | - | -
Hydroxymethylpyrimidine kinase (ATP) | 4-Amino-5-hydroxymethyl-2-methylpyrimidine + ATP C10H12N5O13P3 => ADP C10H12N5O10P2 + H+ + 4-Amino-2-methyl-5-phosphomethylpyrimidine | cytosol | 2.7.1.49 | - | -
6-hydroxymethyl-dihydropterin pyrophosphokinase | 6-hydroxymethyl dihydropterin + ATP C10H12N5O13P3 => H+ + AMP C10H12N5O7P + 6-hydroxymethyl-dihydropterin pyrophosphate | cytosol | 2.7.6.3 | - | -
Dihydropteroate synthase | 4-Aminobenzoate + 6-hydroxymethyl-dihydropterin pyrophosphate => H+ + Diphosphate + Dihydropteroate | cytosol | 2.5.1.15 | - | -
1-hydroxy-2-methyl-2-(E)-butenyl 4-diphosphate reductase (ipdp) | 1-hydroxy-2-methyl-2-(E)-butenyl 4-diphosphate + H+ + NADH => H2O + Isopentenyl diphosphate + NAD+ | cytosol | 1.17.1.2 | - | -
3-methyl-2-oxobutanoate hydroxymethyltransferase | 3-Methyl-2-oxobutanoate + H2O + 5,10-Methylenetetrahydrofolate => 5,6,7,8-Tetrahydrofolate + 2-Dehydropantoate | cytosol | 2.1.2.11 | - | -
2-dehydropantoate 2-reductase | 2-Dehydropantoate + H+ + NADPH => NADP+ + (R)-Pantoate | cytosol | 1.1.1.169 | - | -
NAD diphosphatase | H2O + NAD+ => NMN C11H14N2O8P + 2 H+ + AMP C10H12N5O7P | cytosol | 3.6.1.22, 3.6.1.9 | - | -
Nicotinamide-nucleotide adenylyltransferase | ATP C10H12N5O13P3 + H+ + NMN C11H14N2O8P => Diphosphate + NAD+ | cytosol | 2.7.7.1, 2.7.7.18 | - | -
Nicotinamide-nucleotide amidase | H2O + NMN C11H14N2O8P => Ammonium + Nicotinate D-ribonucleotide | cytosol | 3.5.1.42 | - | -
NMN nucleosidase | H2O + NMN C11H14N2O8P => H+ + Alpha-D-Ribose 5-phosphate + Nicotinamide | cytosol | 3.2.2.14 | - | -
Nicotinamidase | H2O + Nicotinamide => Nicotinate + Ammonium | cytosol | 3.5.1.19 | - | -
NAD diphosphatase (extracellular) | H2O + NAD+ => 2 H+ + AMP C10H12N5O7P + NMN C11H14N2O8P | extraorganism | 3.6.1.22, 3.6.1.9 | - | -
NAD kinase | ATP C10H12N5O13P3 + NAD+ => ADP C10H12N5O10P2 + NADP+ + H+ | cytosol | 2.7.1.23 | - | -
NADP phosphatase | H2O + NADP+ => Phosphate + NAD+ | cytosol | 3.1.3.-, 3.1.3.1, 3.1.3.2 | - | -
NAD synthase (nh3) | ATP C10H12N5O13P3 + Deamino-NAD+ + Ammonium => H+ + Diphosphate + NAD+ + AMP C10H12N5O7P | cytosol | 6.3.1.5, 6.3.5.1 | - | -
Naphthoate synthase | O-Succinylbenzoyl-CoA => 1,4-Dihydroxy-2-naphthoate + CoA | cytosol | 4.1.3.36 | - | -
2-Octaprenyl-3-methyl-6-methoxy-1,4-benzoquinol hydroxylase | 2-Octaprenyl-3-methyl-6-methoxy- 1,4-benzoquinol + 0.5 O2 => 2-Octaprenyl-3-methyl-5-hydroxy-6-methoxy-1,4-benzoquinol | cytosol | - | - | -
3-Dimethylubiquinonol 3-methyltransferase | 2-Octaprenyl-3-methyl-5-hydroxy-6-methoxy-1,4-benzoquinol + S-Adenosyl-L-methionine => H+ + Ubiquinol-8 + S-Adenosyl-L-homocysteine | cytosol | 2.1.1.64 | - | -
2-octaprenyl-6-methoxyphenol hydroxylase | 2-Octaprenyl-6-methoxyphenol + 0.5 O2 => 2-Octaprenyl-6-methoxy-1,4-benzoquinol | cytosol | - | - | -
Porphobilinogen synthase | 2 5-Amino-4-oxopentanoate => H+ + 2 H2O + Porphobilinogen | cytosol | 4.2.1.24 | - | -
Hydroxymethylbilane synthase | H2O + 4 Porphobilinogen => Hydroxymethylbilane + 4 Ammonium | cytosol | 2.5.1.61, 4.3.1.8 | - | -
Uroporphyrinogen-III synthase | Hydroxymethylbilane => Uroporphyrinogen III + H2O | cytosol | 4.2.1.75 | - | -
Uroporphyrinogen methyltransferase | 2 S-Adenosyl-L-methionine + Uroporphyrinogen III => H+ + Dihydrosirohydrochlorin + 2 S-Adenosyl-L-homocysteine | cytosol | 2.1.1.107 | - | -
Uroporphyrinogen decarboxylase (uroporphyrinogen III) | 4 H+ + Uroporphyrinogen III => Coproporphyrinogen III + 4 CO2 | cytosol | 4.1.1.37 | - | -
Coproporphyrinogen oxidase (O2 required) | Coproporphyrinogen III + 2 H+ + O2 => 2 CO2 + 2 H2O + Protoporphyrinogen IX | cytosol | 1.3.3.3 | - | -
Protoporphyrinogen oxidase (aerobic) | 1.5 O2 + Protoporphyrinogen IX => 3 H2O + Protoporphyrin | cytosol | 1.3.3.4 | - | -
Ferrochelatase | Fe2+ + Protoporphyrin => 2 H+ + Protoheme C34H30FeN4O4 | cytosol | 4.99.1.1 | - | -
Riboflavin kinase | ATP C10H12N5O13P3 + Riboflavin C17H20N4O6 => ADP C10H12N5O10P2 + H+ + FMN C17H19N4O9P | cytosol | 2.7.1.26 | - | -
FMN adenylyltransferase | ATP C10H12N5O13P3 + FMN C17H19N4O9P + H+ => Diphosphate + FAD | cytosol | 2.7.7.2 | - | -
Alpha-ribazole 5-phosphate phosphatase | N1-(5-Phospho-alpha-D-ribosyl)-5,6-dimethylbenzimidazole + H2O => N1-(alpha-D-ribosyl)-5,6-dimethylbenzimidazole + Phosphate | cytosol | 3.1.3.73 | - | -
(L-seryl)adenylate synthase | ATP C10H12N5O13P3 + H+ + ser-L <=> L-seryl-AMP + Diphosphate | cytosol | - | - | -
Sirohydrochlorin ferrochelatase | Fe2+ + Sirohydrochlorin => 3 H+ + Siroheme C42H36FeN4O16 | cytosol | 4.99.1.4 | - | -
D-alanine transaminase | ala-D + Pyridoxal 5'-phosphate => Pyruvate + Pyridoxamine 5'-phosphate | cytosol | - | - | -
Hypothetical enyme | H2O + Pyridoxamine 5'-phosphate => Pyridoxamine + Phosphate | cytosol | 3.1.3.74 | - | -
Pyridoxamine kinase | ATP C10H12N5O13P3 + Pyridoxamine => Pyridoxamine 5'-phosphate + ADP C10H12N5O10P2 + H+ | cytosol | 2.7.1.35 | - | -
Pyridoxamine 5'-phosphate oxidase | H2O + O2 + Pyridoxamine 5'-phosphate => Hydrogen peroxide + Pyridoxal 5'-phosphate + Ammonium | cytosol | 1.4.3.5 | - | -
Pyridoxal 5-phosphate phosphatase | H2O + Pyridoxal 5'-phosphate => Pyridoxal + Phosphate | cytosol | 3.1.3.74 | - | -
Pyridoxal kinase | ATP C10H12N5O13P3 + Pyridoxal => ADP C10H12N5O10P2 + H+ + Pyridoxal 5'-phosphate | cytosol | 2.7.1.35 | - | -
2-oxoglutarate decarboxylase | 2-Oxoglutarate + H+ + Thiamine diphosphate => CO2 + Succinate semialdehyde-thiamin diphosphate anion | cytosol | 4.1.1.71 | - | -
2-succinyl-6-hydroxy-2,4-cyclohexadiene 1-carboxylate synthase | Isochorismate + Succinate semialdehyde-thiamin diphosphate anion => Pyruvate + Thiamine diphosphate + 2-Succinyl-6-hydroxy-2,4-cyclohexadiene-1-carboxylate | cytosol | - | - | -
O-succinylbenzoate-CoA synthase | 2-Succinyl-6-hydroxy-2,4-cyclohexadiene-1-carboxylate => O-Succinylbenzoate + H2O | cytosol | 4.2.1.113 | - | -